Biosynthesis of cofactors - Strongylocentrotus purpuratus (purple sea urchin)
KEGG pathway spu01240
Organism: Strongylocentrotus purpuratus (purple sea urchin) (Eukaryotes > Animals > other Deuterostomes > Echinoderms)
The steps and any description are KEGG's general ones. This genome's genes are matched to them by orthology.
Class: Pathway map

[Heme biosynthesis, animals and fungi, glycine => heme (module M00868, complete in this genome)]
Step 1: Glycine => 5-Aminolevulinate. Succinyl-CoA + Glycine <=> 5-Aminolevulinate + CoA + CO2 (R00830, EC 2.3.1.37). Catalysed by 5-aminolevulinate synthase: 588142.
Step 2: 5-Aminolevulinate => Porphobilinogen. 2 5-Aminolevulinate <=> Porphobilinogen + 2 H2O (R00036, EC 4.2.1.24). Catalysed by porphobilinogen synthase: alad (577020).
Step 3: Porphobilinogen => Hydroxymethylbilane. 4 Porphobilinogen + H2O <=> Hydroxymethylbilane + 4 Ammonia (R00084, EC 2.5.1.61). Catalysed by hydroxymethylbilane synthase: hmbs (575537).
Step 4: Hydroxymethylbilane => Uroporphyrinogen III. Hydroxymethylbilane <=> Uroporphyrinogen III + H2O (R03165, EC 4.2.1.75). Catalysed by uroporphyrinogen-III synthase: 115918631, 586365.
Step 5: Uroporphyrinogen III => Coproporphyrinogen III. Uroporphyrinogen III <=> Coproporphyrinogen III + 4 CO2 (R03197, EC 4.1.1.37). Catalysed by uroporphyrinogen decarboxylase: urod (579081).
Step 6: Coproporphyrinogen III => Protoporphyrinogen IX. Coproporphyrinogen III + Oxygen <=> Protoporphyrinogen IX + 2 CO2 + 2 H2O (R03220, EC 1.3.3.3). Catalysed by coproporphyrinogen III oxidase: cpox (580851).
Step 7: Protoporphyrinogen IX => Protoporphyrin. Protoporphyrinogen IX + 3 Oxygen <=> Protoporphyrin + 3 Hydrogen peroxide (R03222, EC 1.3.3.4). Catalysed by protoporphyrinogen/coproporphyrinogen III oxidase: ppox (577339).
Step 8: Protoporphyrin => Heme. Protoporphyrin + Fe2+ <=> Heme + 2 H+ (R00310, EC 4.98.1.1). Catalysed by protoporphyrin/coproporphyrin ferrochelatase: fech (582724).

[NAD biosynthesis, tryptophan => quinolinate => NAD (module M00912, complete in this genome)]
Step 1: L-Tryptophan => L-Formylkynurenine. L-Tryptophan + Oxygen <=> L-Formylkynurenine (R00678, EC 1.13.11.11, 1.13.11.52). Catalysed by tryptophan 2,3-dioxygenase: 115927664, 589461, tdo2 (593764); indoleamine 2,3-dioxygenase: 100893352, 577419, 754565.
Step 2: L-Formylkynurenine => L-Kynurenine. L-Formylkynurenine + H2O <=> Formate + L-Kynurenine (R01959, EC 3.5.1.9). Catalysed by arylformamidase: 100893038, 115929317, 752252.
Step 3: L-Kynurenine => 3-Hydroxy-L-kynurenine. L-Kynurenine + Oxygen + NADPH + H+ <=> 3-Hydroxy-L-kynurenine + NADP+ + H2O (R01960, EC 1.14.13.9). Catalysed by kynurenine 3-monooxygenase: kmo (592365).
Step 4: 3-Hydroxy-L-kynurenine => 3-Hydroxyanthranilate. 3-Hydroxy-L-kynurenine + H2O <=> 3-Hydroxyanthranilate + L-Alanine (R02668, EC 3.7.1.3). Catalysed by kynureninase: kynu (754267).
Step 5: 3-Hydroxyanthranilate => 2-Amino-3-carboxymuconate semialdehyde. 3-Hydroxyanthranilate + Oxygen <=> 2-Amino-3-carboxymuconate semialdehyde (R02665, EC 1.13.11.6). Catalysed by 3-hydroxyanthranilate 3,4-dioxygenase: haao (582154).
Step 6: 2-Amino-3-carboxymuconate semialdehyde => Quinolinate. Quinolinate + H2O <=> 2-Amino-3-carboxymuconate semialdehyde (R04293). Non-enzymatic.
Step 7: Quinolinate => Nicotinate D-ribonucleotide. Nicotinate D-ribonucleotide + Diphosphate + CO2 <=> Quinolinate + 5-Phospho-alpha-D-ribose 1-diphosphate (R03348, EC 2.4.2.19). Catalysed by nicotinate-nucleotide pyrophosphorylase (carboxylating): qprt (765026).
Step 8: Nicotinate D-ribonucleotide => Deamino-NAD+. ATP + Nicotinate D-ribonucleotide <=> Diphosphate + Deamino-NAD+ (R03005, EC 2.7.7.1, 2.7.7.18). Catalysed by nicotinamide mononucleotide adenylyltransferase: nmnat1 (577778).
Step 9: Deamino-NAD+ => NAD+. ATP + Deamino-NAD+ + L-Glutamine + H2O <=> AMP + Diphosphate + NAD+ + L-Glutamate (R00257, EC 6.3.5.1). Catalysed by NAD+ synthase (glutamine-hydrolysing): 115924960, 575432.

[Ubiquinone biosynthesis, eukaryotes, 4-hydroxybenzoate + polyprenyl-PP => ubiquinone (module M00128, complete in this genome)]
Step 1: 4-Hydroxybenzoate + all-trans-Polyprenyl diphosphate => 4-Hydroxy-3-polyprenylbenzoate. all-trans-Polyprenyl diphosphate + 4-Hydroxybenzoate <=> 4-Hydroxy-3-polyprenylbenzoate + Diphosphate (R05000, EC 2.5.1.39). Catalysed by 4-hydroxybenzoate polyprenyltransferase: coq2 (587948).
Step 2: 4-Hydroxy-3-polyprenylbenzoate => 3,4-Dihydroxy-5-polyprenylbenzoate. 4-Hydroxy-3-polyprenylbenzoate + 2 Reduced [2Fe-2S] ferredoxin + Oxygen + 2 H+ <=> 3,4-Dihydroxy-5-polyprenylbenzoate + 2 Oxidized [2Fe-2S] ferredoxin + H2O (R08770, EC 1.14.15.45). Catalysed by 4-hydroxy-3-polyprenylbenzoate 5-hydroxylase / 2-methoxy-6-polyprenylphenol 4-hydroxylase: coq6 (576995).
Step 3: 3,4-Dihydroxy-5-polyprenylbenzoate => 3-Methoxy-4-hydroxy-5-polyprenylbenzoate. 3,4-Dihydroxy-5-polyprenylbenzoate + S-Adenosyl-L-methionine <=> 3-Methoxy-4-hydroxy-5-polyprenylbenzoate + S-Adenosyl-L-homocysteine (R08771, EC 2.1.1.114). Catalysed by polyprenyldihydroxybenzoate methyltransferase / 3-demethylubiquinol 3-O-methyltransferase: coq3 (585619).
Step 4: 3-Methoxy-4-hydroxy-5-polyprenylbenzoate => 2-Polyprenyl-6-methoxyphenol. 3-Methoxy-4-hydroxy-5-polyprenylbenzoate <=> 2-Polyprenyl-6-methoxyphenol + CO2 (R08772, EC 4.1.1.130). Catalysed by 4-hydroxy-3-methoxy-5-polyprenylbenzoate decarboxylase: coq4 (756273).
Step 5: 2-Polyprenyl-6-methoxyphenol => 2-Methoxy-6-all-trans-polyprenyl-1,4-benzoquinol. 2-Polyprenyl-6-methoxyphenol + 2 Reduced [2Fe-2S] ferredoxin + Oxygen + 2 H+ <=> 2-Methoxy-6-all-trans-polyprenyl-1,4-benzoquinol + 2 Oxidized [2Fe-2S] ferredoxin + H2O (R13426, EC 1.14.15.46). Catalysed by 4-hydroxy-3-polyprenylbenzoate 5-hydroxylase / 2-methoxy-6-polyprenylphenol 4-hydroxylase: coq6.
Step 6: 2-Methoxy-6-all-trans-polyprenyl-1,4-benzoquinol => 5-Methoxy-2-methyl-3-(all-trans-polyprenyl)benzene-1,4-diol. S-Adenosyl-L-methionine + 2-Methoxy-6-all-trans-polyprenyl-1,4-benzoquinol <=> S-Adenosyl-L-homocysteine + 5-Methoxy-2-methyl-3-(all-trans-polyprenyl)benzene-1,4-diol (R09737, EC 2.1.1.201). Catalysed by 2-methoxy-6-polyprenyl-1,4-benzoquinol methylase: 579985, 585972.
Step 7: 5-Methoxy-2-methyl-3-(all-trans-polyprenyl)benzene-1,4-diol => 2-Polyprenyl-3-methyl-6-methoxy-1,4-benzoquinone. Reaction R13456. No gene is listed for this step.
Step 8: 2-Polyprenyl-3-methyl-6-methoxy-1,4-benzoquinone => 2-Polyprenyl-3-methyl-5-hydroxy-6-methoxy-1,4-benzoquinone. 2-Polyprenyl-3-methyl-6-methoxy-1,4-benzoquinone + NADH + Oxygen <=> 2-Polyprenyl-3-methyl-5-hydroxy-6-methoxy-1,4-benzoquinone + NAD+ + H2O (R13408, EC 1.14.13.253). Catalysed by 3-demethoxyubiquinone 3-hydroxylase (NADH): coq7 (582622).
Step 9: 2-Polyprenyl-3-methyl-5-hydroxy-6-methoxy-1,4-benzoquinone => Ubiquinone. 2-Polyprenyl-3-methyl-5-hydroxy-6-methoxy-1,4-benzoquinone + S-Adenosyl-L-methionine <=> Ubiquinone + S-Adenosyl-L-homocysteine (R08781, EC 2.1.1.64). Catalysed by polyprenyldihydroxybenzoate methyltransferase / 3-demethylubiquinol 3-O-methyltransferase: coq3.

[Ascorbate biosynthesis, animals, glucose-1P => ascorbate (module M00129, complete in this genome)]
Step 1: D-Glucose 1-phosphate => UDP-glucose. UTP + D-Glucose 1-phosphate <=> Diphosphate + UDP-glucose (R00289, EC 2.7.7.9). Catalysed by UTP--glucose-1-phosphate uridylyltransferase: ugp2 (576855).
Step 2: UDP-glucose => UDP-glucuronate. UDP-glucose + H2O + 2 NAD+ <=> UDP-glucuronate + 2 NADH + 2 H+ (R00286, EC 1.1.1.22). Catalysed by UDPglucose 6-dehydrogenase: ugdh (579664).
Step 3: UDP-glucuronate => beta-D-Glucuronoside. UDP-glucuronate + ROH <=> UDP + beta-D-Glucuronoside (R01383, EC 2.4.1.17). Catalysed by glucuronosyltransferase: 100888011, 100888948, 100889303, 100892045, 100892570, 100893231, 100893272, 100893671, 105439455, 105443756, 105444322, 105444861, 115917912, 115918426, 115918951, 115919873, 115920758, 115922271, 115924776, 115925289, 115926435, 115926442, 115926443, 115926445, 115926714, 115928711, 575220, 575738, 578573, 578623, 578628, 578924, 580284, 580789, 580846, 581741, 581792, 581841, 581857, 581862, 582057, 582390, 582456, 582820, 582989, 584438, 585947, 586804, 586865, 589187, 589827, 591053, 591823, 592078, 592305, 592931, 592958, 593427, 593640, 755955, 764059.
Step 4: beta-D-Glucuronoside => D-Glucuronate. H2O + beta-D-Glucuronoside <=> D-Glucuronate + Alcohol (R01478, EC 3.2.1.31). Catalysed by beta-glucuronidase: gusb (575689).
Step 5: D-Glucuronate => L-Gulonate. L-Gulonate + NADP+ <=> D-Glucuronate + NADPH + H+ (R01481, EC 1.1.1.2). Catalysed by alcohol dehydrogenase (NADP+): 587281.
Step 6: L-Gulonate => L-Gulono-1,4-lactone. L-Gulono-1,4-lactone + H2O <=> L-Gulonate (R02933, EC 3.1.1.17). Catalysed by gluconolactonase: 575038, 754557.
Step 7: L-Gulono-1,4-lactone => Ascorbate. L-Gulono-1,4-lactone + Oxygen <=> L-xylo-Hexulonolactone + Hydrogen peroxide (R03184, EC 1.1.3.8). Catalysed by L-gulonolactone oxidase: 100888205, 115917982, 764246. Then: Ascorbate <=> L-xylo-Hexulonolactone (R00647). Non-enzymatic. Alternatively: L-Gulono-1,4-lactone + Oxygen <=> Ascorbate + Hydrogen peroxide (R10053, EC 1.1.3.8). Catalysed by L-gulonolactone oxidase: 100888205, 115917982, 764246.

[Adenine ribonucleotide biosynthesis, IMP => ADP,ATP (module M00049, complete in this genome)]
Step 1: IMP => N6-(1,2-Dicarboxyethyl)-AMP. GTP + IMP + L-Aspartate <=> GDP + Orthophosphate + N6-(1,2-Dicarboxyethyl)-AMP (R01135, EC 6.3.4.4). Catalysed by adenylosuccinate synthase: 582026.
Step 2: N6-(1,2-Dicarboxyethyl)-AMP => AMP. N6-(1,2-Dicarboxyethyl)-AMP <=> Fumarate + AMP (R01083, EC 4.3.2.2). Catalysed by adenylosuccinate lyase: 115917983, 593658.
Step 3: AMP => ADP. ATP + AMP <=> 2 ADP (R00127, EC 2.7.4.3). Catalysed by adenylate kinase: 115929143, ak7 (576252), ak8 (584538), 588348, 592650, 753458; adenylate kinase: ak6 (594469); adenylate/nucleoside-diphosphate kinase: ak9 (588475). Alternatively: Nucleoside triphosphate + AMP <=> NDP + ADP (R00333, EC 2.7.4.10). Catalysed by nucleoside-triphosphate--adenylate kinase: ak3 (583479).
Step 4: ADP => ATP. ATP + NDP <=> ADP + Nucleoside triphosphate (R00331, EC 2.7.4.6). Catalysed by nucleoside-diphosphate kinase: 105438171, nme6 (583346), nme7 (590350), 594617; adenylate/nucleoside-diphosphate kinase: ak9.

[Pyrimidine ribonucleotide biosynthesis, UMP => UDP/UTP,CDP/CTP (module M00052, complete in this genome)]
Step 1: UMP <=> UDP. ATP + UMP <=> ADP + UDP (R00158, EC 2.7.4.14). Catalysed by UMP-CMP kinase: cmpk1 (581681); UMP-CMP kinase 2, mitochondrial: 576049.
Step 2: UDP <=> UTP. ATP + UDP <=> ADP + UTP (R00156, EC 2.7.4.6). Catalysed by nucleoside-diphosphate kinase: 105438171, nme6, nme7, 594617; adenylate/nucleoside-diphosphate kinase: ak9.
Step 3: UTP => CTP. ATP + UTP + Ammonia <=> ADP + Orthophosphate + CTP (R00571, EC 6.3.4.2). Catalysed by CTP synthase: 575088. Alternatively: ATP + UTP + L-Glutamine + H2O <=> ADP + Orthophosphate + CTP + L-Glutamate (R00573, EC 6.3.4.2). Catalysed by CTP synthase: 575088.
Step 4: CTP <=> CDP. ATP + CDP <=> ADP + CTP (R00570, EC 2.7.4.6). Catalysed by nucleoside-diphosphate kinase: 105438171, nme6, nme7, 594617; adenylate/nucleoside-diphosphate kinase: ak9.

[C1-unit interconversion, eukaryotes (module M00141, complete in this genome)]
Step 1: Tetrahydrofolate => 5,10-Methylenetetrahydrofolate. 5,10-Methylenetetrahydrofolate + Glycine + H2O <=> Tetrahydrofolate + L-Serine (R00945, EC 2.1.2.1). Catalysed by glycine hydroxymethyltransferase: shmt1 (593509), shmt2 (754129).
Step 2: 5,10-Methylenetetrahydrofolate <=> 5,10-Methenyltetrahydrofolate. 5,10-Methylenetetrahydrofolate + NADP+ <=> 5,10-Methenyltetrahydrofolate + NADPH (R01220, EC 1.5.1.5). Catalysed by methylenetetrahydrofolate dehydrogenase (NADP+) / methenyltetrahydrofolate cyclohydrolase / formyltetrahydrofolate synthetase: mthfd1 (589933). Alternatively: 5,10-Methylenetetrahydrofolate + NAD+ <=> 5,10-Methenyltetrahydrofolate + NADH (R01218, EC 1.5.1.15). Catalysed by methylenetetrahydrofolate dehydrogenase(NAD+) / 5,10-methenyltetrahydrofolate cyclohydrolase: 588966.
Step 3: 5,10-Methenyltetrahydrofolate <=> 10-Formyltetrahydrofolate. 5,10-Methenyltetrahydrofolate + H2O <=> 10-Formyltetrahydrofolate + H+ (R01655, EC 3.5.4.9). Catalysed by methylenetetrahydrofolate dehydrogenase (NADP+) / methenyltetrahydrofolate cyclohydrolase / formyltetrahydrofolate synthetase: mthfd1; methylenetetrahydrofolate dehydrogenase(NAD+) / 5,10-methenyltetrahydrofolate cyclohydrolase: 588966.
Step 4: 10-Formyltetrahydrofolate => Tetrahydrofolate. Tetrahydrofolate + Formate + ATP <=> ADP + Orthophosphate + 10-Formyltetrahydrofolate (R00943, EC 6.3.4.3). Catalysed by methylenetetrahydrofolate dehydrogenase (NADP+) / methenyltetrahydrofolate cyclohydrolase / formyltetrahydrofolate synthetase: mthfd1.

[Coenzyme A biosynthesis, pantothenate => CoA (module M00120, complete in this genome)]
Step 1: Pantothenate => D-4'-Phosphopantothenate. ATP + Pantothenate <=> ADP + D-4'-Phosphopantothenate (R03018, EC 2.7.1.33). Catalysed by type II pantothenate kinase: 590061.
Step 2: D-4'-Phosphopantothenate => (R)-4'-Phosphopantothenoyl-L-cysteine. ATP + D-4'-Phosphopantothenate + L-Cysteine <=> AMP + Diphosphate + (R)-4'-Phosphopantothenoyl-L-cysteine (R04230, EC 6.3.2.51). Catalysed by phosphopantothenate---cysteine ligase (ATP): 115930015, 763180.
Step 3: (R)-4'-Phosphopantothenoyl-L-cysteine => Pantetheine 4'-phosphate. (R)-4'-Phosphopantothenoyl-L-cysteine <=> Pantetheine 4'-phosphate + CO2 (R03269, EC 4.1.1.36). Catalysed by phosphopantothenoylcysteine decarboxylase: ppcdc (584017).
Step 4: Pantetheine 4'-phosphate => Dephospho-CoA. ATP + Pantetheine 4'-phosphate <=> Diphosphate + Dephospho-CoA (R03035, EC 2.7.7.3). Catalysed by phosphopantetheine adenylyltransferase / dephospho-CoA kinase: 115923837, 579804.
Step 5: Dephospho-CoA => CoA. ATP + Dephospho-CoA <=> ADP + CoA (R00130, EC 2.7.1.24). Catalysed by phosphopantetheine adenylyltransferase / dephospho-CoA kinase: 115923837, 579804.

[Molybdenum cofactor biosynthesis, GTP => molybdenum cofactor (module M00880, complete in this genome)]
Step 1: GTP => (8S)-3',8-Cyclo-7,8-dihydroguanosine 5'-triphosphate. GTP + S-Adenosyl-L-methionine + Reduced acceptor <=> (8S)-3',8-Cyclo-7,8-dihydroguanosine 5'-triphosphate + 5'-Deoxyadenosine + L-Methionine + Acceptor (R09394, EC 4.1.99.22). Catalysed by GTP 3',8-cyclase / cyclic pyranopterin monophosphate synthase: mocs1 (578700).
Step 2: (8S)-3',8-Cyclo-7,8-dihydroguanosine 5'-triphosphate => Precursor Z. (8S)-3',8-Cyclo-7,8-dihydroguanosine 5'-triphosphate + H2O <=> Precursor Z + Diphosphate (R11372, EC 4.6.1.17). Catalysed by GTP 3',8-cyclase / cyclic pyranopterin monophosphate synthase: mocs1.
Step 3: Precursor Z => Molybdopterin. Precursor Z + 2 Thiocarboxy-[sulfur-carrier protein] <=> Molybdopterin + 2 Sulfur-carrier protein (R09395, EC 2.8.1.12). Catalysed by molybdopterin synthase catalytic subunit: mocs2 (578193).
Step 4: Molybdopterin => Adenylated molybdopterin. ATP + Molybdopterin <=> Diphosphate + Adenylated molybdopterin (R09726, EC 2.7.7.75). Catalysed by gephyrin: 115929592, gphn (764940).
Step 5: Adenylated molybdopterin => Molybdoenzyme molybdenum cofactor. Adenylated molybdopterin + Molybdate <=> Molybdoenzyme molybdenum cofactor + AMP + H2O (R09735, EC 2.10.1.1). Catalysed by gephyrin: 115929592, gphn.

[Lipoic acid biosynthesis, animals and bacteria, octanoyl-ACP => dihydrolipoyl-H => dihydrolipoyl-E2 (module M00883, complete in this genome)]
Step 1: Octanoyl-[acp] => [Glycine cleavage system H]-N6-octanoyl-L-lysine. Octanoyl-[acp] + Glycine cleavage system H <=> [Glycine cleavage system H]-N6-octanoyl-L-lysine + Acyl-carrier protein (R12428, EC 2.3.1.181). Catalysed by lipoyl(octanoyl) transferase 2: lipt2 (588984).
Step 2: [Glycine cleavage system H]-N6-octanoyl-L-lysine => Dihydrolipoylprotein. [Glycine cleavage system H]-N6-octanoyl-L-lysine + [Fe-S] cluster scaffold protein carrying a [4Fe-4S]2+ cluster + 2 S-Adenosyl-L-methionine + 2 Reduced [2Fe-2S] ferredoxin + 8 H+ <=> Dihydrolipoylprotein + [Fe-S] cluster scaffold protein + 2 Hydrogen sulfide + 4 Fe2+ + 2 L-Methionine + 2 5'-Deoxyadenosine + 2 Oxidized [2Fe-2S] ferredoxin (R12424, EC 2.8.1.8). Catalysed by lipoyl synthase: 115918484, 593424.
Step 3: Dihydrolipoylprotein => Enzyme N6-(dihydrolipoyl)lysine. Dihydrolipoylprotein + Lipoyl-carrier protein E2 <=> Glycine cleavage system H + Enzyme N6-(dihydrolipoyl)lysine (R12432, EC 2.3.1.204). Catalysed by lipoyltransferase 1: lipt1 (100888139).

[Glutathione biosynthesis, glutamate => glutathione (module M00118, complete in this genome)]
Step 1: L-Glutamate => gamma-L-Glutamyl-L-cysteine. ATP + L-Glutamate + L-Cysteine <=> ADP + Orthophosphate + gamma-L-Glutamyl-L-cysteine (R00894, EC 6.3.2.2). Catalysed by glutamate---cysteine ligase catalytic subunit: gclc (589474); glutamate---cysteine ligase regulatory subunit: gclm (590426).
Step 2: gamma-L-Glutamyl-L-cysteine => Glutathione. ATP + gamma-L-Glutamyl-L-cysteine + Glycine <=> ADP + Orthophosphate + Glutathione (R00497, EC 6.3.2.3). Catalysed by glutathione synthase: 105437067, 115921023, 585694, 591446.

[De novo pyrimidine biosynthesis, glutamine (+ PRPP) => UMP (module M00051, partly present)]
Step 1: L-Glutamine => Carbamoyl phosphate. 2 ATP + L-Glutamine + HCO3- + H2O <=> 2 ADP + Orthophosphate + L-Glutamate + Carbamoyl phosphate (R00575, EC 6.3.5.5). Catalysed by carbamoyl-phosphate synthase / aspartate carbamoyltransferase / dihydroorotase: cad (580997).
Step 2: Carbamoyl phosphate => N-Carbamoyl-L-aspartate. Carbamoyl phosphate + L-Aspartate <=> Orthophosphate + N-Carbamoyl-L-aspartate (R01397, EC 2.1.3.2). Catalysed by carbamoyl-phosphate synthase / aspartate carbamoyltransferase / dihydroorotase: cad.
Step 3: N-Carbamoyl-L-aspartate => (S)-Dihydroorotate. (S)-Dihydroorotate + H2O <=> N-Carbamoyl-L-aspartate (R01993, EC 3.5.2.3). Catalysed by carbamoyl-phosphate synthase / aspartate carbamoyltransferase / dihydroorotase: cad.
Step 4: (S)-Dihydroorotate => Orotate. (S)-Dihydroorotate + Quinone <=> Orotate + Hydroquinone (R01868, EC 1.3.5.2). Catalysed by dihydroorotate dehydrogenase: dhodh (589543).
Step 5: Orotate + 5-Phospho-alpha-D-ribose 1-diphosphate => Orotidine 5'-phosphate. Orotidine 5'-phosphate + Diphosphate <=> Orotate + 5-Phospho-alpha-D-ribose 1-diphosphate (R01870, EC 2.4.2.10). Catalysed by uridine monophosphate synthetase: 115918764, 580407.
Step 6: Orotidine 5'-phosphate => UMP. Orotidine 5'-phosphate <=> UMP + CO2 (R00965, EC 4.1.1.23). Catalysed by uridine monophosphate synthetase: 115918764, 580407.

[Heme biosynthesis, bacteria, glutamyl-tRNA => coproporphyrin III => heme (module M00926, partly present)]
Step 1: L-Glutamyl-tRNA(Glu) => (S)-4-Amino-5-oxopentanoate. Reaction R04109. No gene is listed for this step.
Step 2: (S)-4-Amino-5-oxopentanoate => 5-Aminolevulinate. Reaction R02272. No gene is listed for this step.
Step 3: 5-Aminolevulinate => Porphobilinogen. Reaction R00036 (alad), as in step 2 of module M00868.
Step 4: Porphobilinogen => Hydroxymethylbilane. Reaction R00084 (hmbs), as in step 3 of module M00868.
Step 5: Hydroxymethylbilane => Uroporphyrinogen III. Reaction R03165 (115918631, 586365), as in step 4 of module M00868.
Step 6: Uroporphyrinogen III => Coproporphyrinogen III. Reaction R03197 (urod), as in step 5 of module M00868.
Step 7: Coproporphyrinogen III => Coproporphyrin III. Coproporphyrinogen III + 3 Oxygen <=> Coproporphyrin III + 3 Hydrogen peroxide (R04178, EC 1.3.3.15). Catalysed by protoporphyrinogen/coproporphyrinogen III oxidase: ppox.
Step 8: Coproporphyrin III => Fe-coproporphyrin III. Fe-coproporphyrin III + 2 H+ <=> Coproporphyrin III + Fe2+ (R11329, EC 4.99.1.9). Catalysed by protoporphyrin/coproporphyrin ferrochelatase: fech.
Step 9: Fe-coproporphyrin III => Heme. Reaction R11522. No gene is listed for this step.

[NAD biosynthesis, aspartate => quinolinate => NAD (module M00115, partly present)]
Step 1: L-Aspartate => Iminoaspartate. L-Aspartate + NAD+ <=> Iminoaspartate + NADH + H+ (R07410, EC 1.4.1.21). Catalysed by aspartate dehydrogenase: 115926640, 585815. Alternatively: L-Aspartate + NADP+ <=> Iminoaspartate + NADPH + H+ (R07407, EC 1.4.1.21). Catalysed by aspartate dehydrogenase: 115926640, 585815.
Step 2: Iminoaspartate => Quinolinate. Reaction R04292. No gene is listed for this step.
Step 3: Quinolinate => Nicotinate D-ribonucleotide. Reaction R03348 (qprt), as in step 7 of module M00912.
Step 4: Nicotinate D-ribonucleotide => Deamino-NAD+. Reaction R03005 (nmnat1), as in step 8 of module M00912.
Step 5: Deamino-NAD+ => NAD+. Reaction R00257 (115924960, 575432), as in step 9 of module M00912.

[Lipoic acid biosynthesis, plants and bacteria, octanoyl-ACP => dihydrolipoyl-E2/H (module M00881, partly present)]
Step 1: Octanoyl-[acp] => [Lipoyl-carrier protein E2]-N6-octanoyl-L-lysine. Octanoyl-[acp] + Lipoyl-carrier protein E2 <=> [Lipoyl-carrier protein E2]-N6-octanoyl-L-lysine + Acyl-carrier protein (R12427, EC 2.3.1.181). Catalysed by lipoyltransferase 1: lipt1.
Step 2: [Lipoyl-carrier protein E2]-N6-octanoyl-L-lysine => Enzyme N6-(dihydrolipoyl)lysine. [Lipoyl-carrier protein E2]-N6-octanoyl-L-lysine + [Fe-S] cluster scaffold protein carrying a [4Fe-4S]2+ cluster + 2 S-Adenosyl-L-methionine + 2 Reduced [2Fe-2S] ferredoxin + 8 H+ <=> Enzyme N6-(dihydrolipoyl)lysine + [Fe-S] cluster scaffold protein + 2 Hydrogen sulfide + 4 Fe2+ + 2 L-Methionine + 2 5'-Deoxyadenosine + 2 Oxidized [2Fe-2S] ferredoxin (R12423, EC 2.8.1.8). Catalysed by lipoyl synthase: 115918484, 593424.
Step 3: From the substrate of step 1: Octanoyl-[acp] => [Glycine cleavage system H]-N6-octanoyl-L-lysine. Reaction R12428 (lipt2), as in step 1 of module M00883.
Step 4: [Glycine cleavage system H]-N6-octanoyl-L-lysine => Dihydrolipoylprotein. Reaction R12424 (115918484, 593424), as in step 2 of module M00883.

[Further reactions]
* L-Glutamate => L-Glutamyl-tRNA(Glu). tRNA(Glu) + L-Glutamate + ATP <=> L-Glutamyl-tRNA(Glu) + Diphosphate + AMP (R05578, EC 6.1.1.17). Catalysed by glutamyl-tRNA synthetase: ears2 (583633); bifunctional glutamyl/prolyl-tRNA synthetase: 115929473, 581596.
* Malonyl-[acp] methyl ester => 3-Ketoglutaryl-[acp] methyl ester. Malonyl-[acp] methyl ester + Malonyl-[acyl-carrier protein] <=> 3-Ketoglutaryl-[acp] methyl ester + CO2 + Acyl-carrier protein (R10115, EC 2.3.1.179). Catalysed by 3-oxoacyl-[acyl-carrier-protein] synthase II: 577252, 591083.
* Glutaryl-[acp] methyl ester => 3-Ketopimeloyl-[acp] methyl ester. Glutaryl-[acp] methyl ester + Malonyl-[acyl-carrier protein] <=> 3-Ketopimeloyl-[acp] methyl ester + CO2 + Acyl-carrier protein (R10119, EC 2.3.1.179). Catalysed by 3-oxoacyl-[acyl-carrier-protein] synthase II: 577252, 591083.
* Riboflavin => FMN. ATP + Riboflavin <=> ADP + FMN (R00549, EC 2.7.1.26). Catalysed by riboflavin kinase: rfk (584749).
* FMN => FAD. ATP + FMN <=> Diphosphate + FAD (R00161, EC 2.7.7.2). Catalysed by FAD synthetase: 100892036, 115925522, 593348.
* 5-Methoxy-2-methyl-3-(all-trans-polyprenyl)benzene-1,4-diol => 3-Demethylubiquinol. 5-Methoxy-2-methyl-3-(all-trans-polyprenyl)benzene-1,4-diol + Reduced acceptor + Oxygen <=> 3-Demethylubiquinol + Acceptor + H2O (R12067, EC 1.14.99.60). Catalysed by 3-demethoxyubiquinol 3-hydroxylase: coq7.
* Cob(II)yrinate a,c diamide => Adenosyl cobyrinate a,c diamide. 2 ATP + 2 Cob(II)yrinate a,c diamide + [Reduced NADPH---hemoprotein reductase] <=> 2 Triphosphate + 2 Adenosyl cobyrinate a,c diamide + [Oxidized NADPH---hemoprotein reductase] (R12184, EC 2.5.1.17). Catalysed by cob(I)alamin adenosyltransferase: mmab (579282).
* D-Fructose 6-phosphate => D-Mannose 6-phosphate. D-Mannose 6-phosphate <=> D-Fructose 6-phosphate (R00772, EC 5.3.1.8). Catalysed by mannose-6-phosphate isomerase: mpi (574815).
* D-Mannose 6-phosphate <=> D-Mannose 1-phosphate (R01818, EC 5.4.2.8). Catalysed by phosphomannomutase: 115919102, 115929758, 586118, 588721.
* D-Mannose 1-phosphate => GDP-mannose. GTP + D-Mannose 1-phosphate <=> Diphosphate + GDP-mannose (R00885, EC 2.7.7.13). Catalysed by mannose-1-phosphate guanylyltransferase: gmppb (575693), gmppa (576782).
* Dihydropteroate => Dihydrofolate. ATP + Dihydropteroate + L-Glutamate <=> ADP + Orthophosphate + Dihydrofolate (R02237, EC 6.3.2.17). Catalysed by folylpolyglutamate synthase: 100890414, 105445392, 115929174, 584857, 588460, 592205.
* Dihydrofolate <=> Tetrahydrofolate. Tetrahydrofolate + NAD+ <=> Dihydrofolate + NADH + H+ (R00936, EC 1.5.1.3). Catalysed by dihydrofolate reductase: 575335.
* Dihydrofolate <=> Tetrahydrofolate. Tetrahydrofolate + NADP+ <=> Dihydrofolate + NADPH + H+ (R00939, EC 1.5.1.3). Catalysed by dihydrofolate reductase: 575335.
* 2-Oxo-3-hydroxy-4-phosphobutanoate <=> O-Phospho-4-hydroxy-L-threonine. O-Phospho-4-hydroxy-L-threonine + 2-Oxoglutarate <=> 2-Oxo-3-hydroxy-4-phosphobutanoate + L-Glutamate (R05085, EC 2.6.1.52). Catalysed by phosphoserine aminotransferase: psat1 (580016).
* Pyridoxine phosphate => Pyridoxal phosphate. Pyridoxine phosphate + Oxygen <=> Hydrogen peroxide + Pyridoxal phosphate (R00278, EC 1.4.3.5). Catalysed by pyridoxamine 5'-phosphate oxidase: 115918383, 579975.
* Thiamin monophosphate => Thiamine. Thiamin monophosphate + H2O <=> Thiamine + Orthophosphate (R02135, EC 3.1.3.1). Catalysed by alkaline phosphatase: 578161, 580300, 584498, 589365, 590138.
* Thiamine => Thiamin diphosphate. ATP + Thiamine <=> AMP + Thiamin diphosphate (R00619, EC 2.7.6.2). Catalysed by thiamine pyrophosphokinase: 115919443, 764757.
* L-Valine <=> 3-Methyl-2-oxobutanoic acid. L-Valine + 2-Oxoglutarate <=> 3-Methyl-2-oxobutanoic acid + L-Glutamate (R01214, EC 2.6.1.42). Catalysed by branched-chain amino acid aminotransferase: 115919491, 583254.
* 3-Aminopropanal => beta-Alanine. 3-Aminopropanal + NAD+ + H2O <=> beta-Alanine + NADH + H+ (R00904, EC 1.2.1.3). Catalysed by aldehyde dehydrogenase (NAD+): 105445170, 105445554, 581706, 581754, aldh16a1 (593236), 756945.
* 7,8-Dihydroneopterin 3'-triphosphate => 7,8-Dihydroneopterin. 7,8-Dihydroneopterin 3'-triphosphate + 3 H2O <=> 7,8-Dihydroneopterin + 3 Orthophosphate (R04620, EC 3.1.3.1). Catalysed by alkaline phosphatase: 578161, 580300, 584498, 589365, 590138.
* Phylloquinol => Vitamin K1 epoxide. Gla protein + Vitamin K1 epoxide + H2O <=> Gla protein precursor + Phylloquinol + CO2 + Oxygen (R05144, EC 4.1.1.90). Catalysed by vitamin K-dependent gamma-carboxylase: ggcx (764318).
* Vitamin K1 epoxide => Phylloquinone. Phylloquinone + Oxidized dithiothreitol + H2O <=> Vitamin K1 epoxide + Dithiothreitol (R03511, EC 1.17.4.4). Catalysed by vitamin-K-epoxide reductase (warfarin-sensitive): 763699.
* Heme => Heme O. Heme + H2O + trans,trans-Farnesyl diphosphate <=> Heme O + Diphosphate (R07411, EC 2.5.1.141). Catalysed by heme o synthase: cox10 (580927).
* Heme O => Heme A. Heme O + H2O + 2 Acceptor <=> Heme A + 2 Reduced acceptor (R07412, EC 1.17.99.9). Catalysed by heme a synthase: cox15 (575210).
* GTP => 7,8-Dihydroneopterin 3'-triphosphate. GTP + H2O <=> 7,8-Dihydroneopterin 3'-triphosphate + Formate (R00424, EC 3.5.4.16). Catalysed by GTP cyclohydrolase IA: 115927655, 580182, gch1 (583737).
* 7,8-Dihydroneopterin 3'-triphosphate => 6-Pyruvoyltetrahydropterin. 7,8-Dihydroneopterin 3'-triphosphate <=> 6-Pyruvoyltetrahydropterin + Triphosphate (R04286, EC 4.2.3.12). Catalysed by 6-pyruvoyltetrahydropterin/6-carboxytetrahydropterin synthase: pts (590962).
* 6-Pyruvoyltetrahydropterin => Tetrahydrobiopterin. Tetrahydrobiopterin + 2 NADP+ <=> 6-Pyruvoyltetrahydropterin + 2 NADPH + 2 H+ (R08208, EC 1.1.1.153). Catalysed by sepiapterin reductase: 577750, 578162, 584912.
* Menaquinol => 2,3-Epoxymenaquinone. 2,3-Epoxymenaquinone + Gla protein + H2O <=> Menaquinol + Gla protein precursor + CO2 + Oxygen (R09991, EC 4.1.1.90). Catalysed by vitamin K-dependent gamma-carboxylase: ggcx.
* 2,3-Epoxymenaquinone => Menaquinone. 2,3-Epoxymenaquinone + Dithiothreitol <=> Menaquinone + Oxidized dithiothreitol + H2O (R09992, EC 1.17.4.4). Catalysed by vitamin-K-epoxide reductase (warfarin-sensitive): 763699.
* NAD+ => NADP+. ATP + NAD+ <=> ADP + NADP+ (R00104, EC 2.7.1.23). Catalysed by NAD+ kinase: nadk (584340), nadk2 (590496).
* Dihydrofolate <=> Folate. Dihydrofolate + NAD+ <=> Folate + NADH + H+ (R02235, EC 1.5.1.3). Catalysed by dihydrofolate reductase: 575335.
* Folate => Tetrahydrofolate. Tetrahydrofolate + 2 NAD+ <=> Folate + 2 NADH + 2 H+ (R00937, EC 1.5.1.3). Catalysed by dihydrofolate reductase: 575335.
* Tetrahydrofolate <=> THF-L-glutamate. ATP + Tetrahydrofolate + L-Glutamate <=> ADP + Orthophosphate + THF-L-glutamate (R00942, EC 6.3.2.17). Catalysed by folylpolyglutamate synthase: 100890414, 105445392, 115929174, 584857, 588460, 592205.
* Folate => Tetrahydrofolate. Tetrahydrofolate + 2 NADP+ <=> Folate + 2 NADPH + 2 H+ (R00940, EC 1.5.1.3). Catalysed by dihydrofolate reductase: 575335.
* Dihydrofolate <=> Folate. Dihydrofolate + NADP+ <=> Folate + NADPH + H+ (R02236, EC 1.5.1.3). Catalysed by dihydrofolate reductase: 575335.
* Enzyme N6-(dihydrolipoyl)lysine <=> Enzyme N6-(lipoyl)lysine. Enzyme N6-(dihydrolipoyl)lysine + NAD+ <=> Enzyme N6-(lipoyl)lysine + NADH + H+ (R07618, EC 1.8.1.4). Catalysed by dihydrolipoyl dehydrogenase: dld (577103).
* beta-Carotene => Retinal. beta-Carotene + Oxygen <=> 2 Retinal (R00032, EC 1.13.11.63). Catalysed by beta-carotene 15,15'-dioxygenase: 591892.
* Pyridoxal <=> Pyridoxal phosphate. Pyridoxal phosphate + H2O <=> Pyridoxal + Orthophosphate (R00173, EC 3.1.3.74). Catalysed by pyridoxal phosphate phosphatase PHOSPHO2: 581421, phospho2 (592317).
* L-Methionine => S-Adenosyl-L-methionine. Orthophosphate + Diphosphate + S-Adenosyl-L-methionine <=> ATP + L-Methionine + H2O (R00177, EC 2.5.1.6). Catalysed by S-adenosylmethionine synthetase: 548618, mat2b (577812), 594552.
* Nicotinate => Nicotinate D-ribonucleotide. Nicotinate D-ribonucleotide + Diphosphate + ADP + Orthophosphate <=> Nicotinate + 5-Phospho-alpha-D-ribose 1-diphosphate + ATP + H2O + H+ (R01724, EC 6.3.4.21). Catalysed by nicotinate phosphoribosyltransferase: naprt (582738).
* Cob(I)alamin => Cobamide coenzyme. ATP + Cob(I)alamin <=> Triphosphate + Cobamide coenzyme (R01492, EC 2.5.1.17). Catalysed by cob(I)alamin adenosyltransferase: mmab.
* Pyridoxine <=> Pyridoxine phosphate. Pyridoxine + Orthophosphate <=> Pyridoxine phosphate + H2O (R01911, EC 3.1.3.74). Catalysed by pyridoxal phosphate phosphatase PHOSPHO2: 581421, phospho2.
* Retinol <=> Retinal. Retinol + NAD+ <=> Retinal + NADH + H+ (R02124, EC 1.1.1.105). Catalysed by all-trans-retinol dehydrogenase (NAD+): 115925479, 576258, sdr16c5 (581999), 584929.
* 3-(4-Hydroxyphenyl)pyruvate => Homogentisate. 3-(4-Hydroxyphenyl)pyruvate + Oxygen <=> Homogentisate + CO2 (R02521, EC 1.13.11.27). Catalysed by 4-hydroxyphenylpyruvate dioxygenase: hpd (594130).
* L-Cysteine => [Enzyme]-S-sulfanylcysteine. [Enzyme]-cysteine + L-Cysteine <=> [Enzyme]-S-sulfanylcysteine + L-Alanine (R07460, EC 2.8.1.7). Catalysed by cysteine desulfurase: nfs1 (584446).
* Retinol <=> Retinal. Retinol + NADP+ <=> Retinal + NADPH + H+ (R08379, EC 1.1.1.300). Catalysed by retinol dehydrogenase 12: 115918582, 115923371, 115927508, 578695, 583677, 585277, 587795, 589814, 763133, 763589, 764462, 764557, 764683; retinol dehydrogenase 13: rdh13 (593999).
* 7,8-Dihydrobiopterin => Tetrahydrobiopterin. Tetrahydrobiopterin + NADP+ <=> 7,8-Dihydrobiopterin + NADPH + H+ (R11765, EC 1.5.1.3). Catalysed by dihydrofolate reductase: 575335.
* THF-polyglutamate <=> THF-polyglutamate. ATP + THF-polyglutamate(n) + L-Glutamate <=> ADP + Orthophosphate + THF-polyglutamate(n+1) (R04241, EC 6.3.2.17). Catalysed by folylpolyglutamate synthase: 100890414, 105445392, 115929174, 584857, 588460, 592205.
* THF-polyglutamate => Tetrahydrofolate. THF-polyglutamate + (n-1) H2O <=> Tetrahydrofolate + (n-1) L-Glutamate (R04242, EC 3.4.19.9). Catalysed by gamma-glutamyl hydrolase: 115923532, 582718.

[Modules complete in this genome]
* Ubiquinone biosynthesis, eukaryotes, 4-hydroxybenzoate + polyprenyl-PP => ubiquinone (M00128)
* Ascorbate biosynthesis, animals, glucose-1P => ascorbate (M00129)
* Adenine ribonucleotide biosynthesis, IMP => ADP,ATP (M00049)
* Pyrimidine ribonucleotide biosynthesis, UMP => UDP/UTP,CDP/CTP (M00052)
* C1-unit interconversion, eukaryotes (M00141)
* Glutathione biosynthesis, glutamate => glutathione (M00118)
* Coenzyme A biosynthesis, pantothenate => CoA (M00120)
* Heme biosynthesis, animals and fungi, glycine => heme (M00868)
* Tetrahydrobiopterin biosynthesis, GTP => BH4 (M00842)
* Lipoic acid biosynthesis, eukaryotes, octanoyl-ACP => dihydrolipoyl-H (M00882)
* Lipoic acid biosynthesis, animals and bacteria, octanoyl-ACP => dihydrolipoyl-H => dihydrolipoyl-E2 (M00883)
* Molybdenum cofactor biosynthesis, GTP => molybdenum cofactor (M00880)
* NAD biosynthesis, tryptophan => quinolinate => NAD (M00912)
